Cardiolipin Biosynthesis CL(13:0/16:0/19:0/23:0) (PW196750)

Organism: Homo sapiens
Category: Metabolic

Summary
Cardiolipin (CL) is an important component of the inner mitochondrial membrane where it constitutes about 20% of the total lipid composition. It is essential for the optimal function of numerous enzymes that are involved in mitochondrial energy metabolism (Wikipedia). Cardiolipin biosynthesis occurs mainly in the mitochondria, but there also exists an alternative synthesis route for CDP-diacylglycerol that takes place in the endoplasmic reticulum. This second route may supplement this pathway. All membrane-localized enzymes are coloured dark green in the image. First, dihydroxyacetone phosphate (or glycerone phosphate) from glycolysis is used by the cytosolic enzyme glycerol-3-phosphate dehydrogenase [NAD(+)] to synthesize sn-glycerol 3-phosphate. Second, the mitochondrial outer membrane enzyme glycerol-3-phosphate acyltransferase esterifies an acyl-group to the sn-1 position of sn-glycerol 3-phosphate to form 1-acyl-sn-glycerol 3-phosphate (lysophosphatidic acid or LPA). Third, the enzyme 1-acyl-sn-glycerol-3-phosphate acyltransferase converts LPA into phosphatidic acid (PA or 1,2-diacyl-sn-glycerol 3-phosphate) by esterifying an acyl-group to the sn-2 position of the glycerol backbone. PA is then transferred to the inner mitochondrial membrane to continue cardiolipin synthesis. Fourth, magnesium-dependent phosphatidate cytidylyltransferase catalyzes the conversion of PA into CDP-diacylglycerol. Fifth, CDP-diacylglycerol--glycerol-3-phosphate 3-phosphatidyltransferase synthesizes phosphatidylglycerophosphate (PGP). Sixth, phosphatidylglycerophosphatase and protein-tyrosine phosphatase dephosphorylates PGP to form phosphatidylglycerol (PG). Last, cardiolipin synthase catalyzes the synthesis of cardiolipin by transferring a phosphatidyl group from a second CDP-diacylglycerol to PG. It requires a divalent metal cation cofactor.

Proteins
Glycerol-3-phosphate dehydrogenase [NAD(+)], cytoplasmic (GPD1, P21695); 1-Acyl-sn-glycerol-3-phosphate acyltransferase epsilon (AGPAT5, Q9NUQ2); Phosphatidate cytidylyltransferase 2 (CDS2, O95674); CDP-diacylglycerol--glycerol-3-phosphate 3-phosphatidyltransferase, mitochondrial (PGS1, Q32NB8); Phosphatidylglycerophosphatase and protein-tyrosine phosphatase 1 (PTPMT1, Q8WUK0); Glycerol-3-phosphate acyltransferase

Genes in the diagram
GPAM

Metabolites
Coenzyme A; Cytidine monophosphate; Cytidine triphosphate; Dihydroxyacetone phosphate; Glycerol 3-phosphate; Hydrogen Ion; NAD; NADH; PG(16:0/16:0); Phosphate; Pyrophosphate; Tridecanoyl-CoA; Water

Reactions among these elements
1. Dihydroxyacetone phosphate + NADH => Glycerol 3-phosphate + NAD; catalysed by Glycerol-3-phosphate dehydrogenase [NAD(+)], cytoplasmic (GPD1)

References
PMID 16678169, PMID 21173190, PMID 22409430, PMID 18238778, PMID 16460752